# Folate transport and metabolism - Rhodopseudomonas palustris DX-1
KEGG pathway rpx04981
Organism: Rhodopseudomonas palustris DX-1 (Prokaryotes > Bacteria > Alphaproteobacteria > Rhodopseudomonas)
Derived from the reference map by orthology, which does not show that the pathway is active here.
Only part of this genome's gene assignments is listed here.
Class: Organismal Systems > Digestive system

Genes:
Rpdx1_1866: Dihydrofolate reductase [K00287; EC 1.5.1.3]
Rpdx1_1650: methionine synthase [K00548; EC 2.1.1.13]
Rpdx1_1864: thymidylate synthase [K00560; EC 2.1.1.45]
Rpdx1_2708: Glycine hydroxymethyltransferase [K00600; EC 2.1.2.1]
Rpdx1_2779: Glycine hydroxymethyltransferase [K00600; EC 2.1.2.1]
Rpdx1_4674: 5-formyltetrahydrofolate cyclo-ligase [K01934; EC 6.3.3.2]
